Aliivibrio_sp_A11_bc57_testmultiplegenomes (TheMEMOLab/SalmonMicrobialGenomeAtlas_SMGA): Tetrahydrobiopterin metabolism
Organism: an organism or community that the file does not name
3 reactions and 3 genes.

- 6,7-dihydrobiopterin + H+ + NADH → NAD+ + 5,6,7,8-tetrahydrobiopterin in the cytosol. 6, 7-Dihydropteridine Reductase (EC 1.5.1.34), encoded by Aliivibrio_sp._A11_bc57__testmultiplegenomes.RAST.CDS.2854 or Aliivibrio_sp._A11_bc57__testmultiplegenomes.RAST.CDS.3869.
- GTP + H2O → 7,8-dihydroneopterin 3-triphosphate(4-) + Formate + H+ in the cytosol. GTP Cyclohydrolase I (EC 3.5.4.16), encoded by Aliivibrio_sp._A11_bc57__testmultiplegenomes.RAST.CDS.414.
- 6,7-dihydrobiopterin + H+ + NADPH → NADP+ + 5,6,7,8-tetrahydrobiopterin in the cytosol. NADPH:6, 7-Dihydropteridine Oxidoreductase Ec:1.5.1.34, encoded by Aliivibrio_sp._A11_bc57__testmultiplegenomes.RAST.CDS.3869 or Aliivibrio_sp._A11_bc57__testmultiplegenomes.RAST.CDS.2854.